Phenylalanine metabolism in Enterococcus faecium E1071
Subsystem of AGORA2 Enterococcus faecium E1071, a genome-scale metabolic model of Enterococcus faecium E1071, version 2.01. It holds 11 reactions and 16 genes.

1. 3-deoxy-D-arabino-heptulosonate 7-phosphate synthetase (DDPA), EC 4.1.2.15
   D-Erythrose 4-phosphate + Water + Phosphoenolpyruvate → 2-Dehydro-3-deoxy-D-arabino-heptonate 7-phosphate + hydrogenphosphate  (cytosol)
   Genes: EFME1071_RS12455 and unknown genes

2. 3-dehydroquinate synthase (DHQS), EC 4.2.3.4
   2-Dehydro-3-deoxy-D-arabino-heptonate 7-phosphate → 3-Dehydroquinate + hydrogenphosphate  (cytosol)
   Genes: WP_002295219.1 or EFME1071_RS12450

3. 3-dehydroquinate dehydratase, irreversible (DHQTi), EC 4.2.1.10
   3-Dehydroquinate → 3-Dehydroshikimate + Water  (cytosol)
   Genes: EFME1071_RS04840

4. shikimate dehydrogenase (SHK3Dr), EC 1.1.1.25
   3-Dehydroshikimate + proton + Nicotinamide adenine dinucleotide phosphate - reduced ⇌ Nicotinamide adenine dinucleotide phosphate + Shikimate  (cytosol)
   Genes: EFME1071_RS15060 or aroE

5. shikimate kinase (SHKK), EC 2.7.1.71
   ATP + Shikimate → ADP + proton + Shikimate 5-phosphate  (cytosol)
   Genes: 535205.4.1725_1.peg

6. 3-phosphoshikimate 1-carboxyvinyltransferase (PSCVT), EC 2.5.1.19
   Phosphoenolpyruvate + Shikimate 5-phosphate ⇌ 5-O-(1-Carboxyvinyl)-3-phosphoshikimate + hydrogenphosphate  (cytosol)
   Genes: 535205.4.1726_6.peg

7. chorismate synthase (CHORS), EC 4.2.3.5
   5-O-(1-Carboxyvinyl)-3-phosphoshikimate → chorismate + hydrogenphosphate  (cytosol)
   Genes: 535205.4.1728_9.peg

8. chorismate mutase (CHORM), EC 5.4.99.5
   chorismate → Prephenate  (cytosol)
   Genes: 535205.4.579_10.peg

9. L-arogenate:2-oxoglutarate aminotransferase (LARGNAT), EC 2.6.1.57
   L-Arogenate + Oxaloacetate ⇌ L-aspartate + Prephenate  (cytosol)
   Genes: 535205.4.1285_21.peg or 535205.4.1459_21.peg or 535205.4.1679_21.peg or 535205.4.2439_21.peg or 535205.4.729_18.peg

10. prephenate dehydratase (PPNDH), EC 4.2.1.51
   proton + Prephenate → Carbon dioxide + Water + keto-phenylpyruvate  (cytosol)
   Genes: 535205.4.1724_13.peg

11. Phenylalanine Transaminase (PHETA1), EC 2.6.1.1, 2.6.1.42, 2.6.1.5, 2.6.1.57, 2.6.1.58, 2.6.1.9
   2-Oxoglutarate + L-phenylalanine ⇌ L-glutamate + keto-phenylpyruvate  (cytosol)
   Genes: 535205.4.1285_21.peg or 535205.4.1459_21.peg or 535205.4.1679_21.peg or 535205.4.2439_21.peg or 535205.4.729_18.peg

Genes: 535205.4.579_10.peg, 535205.4.1728_9.peg, EFME1071_RS12455, WP_002295219.1, EFME1071_RS12450, EFME1071_RS04840, 535205.4.1285_21.peg, 535205.4.1459_21.peg, 535205.4.1679_21.peg, 535205.4.2439_21.peg, 535205.4.729_18.peg, 535205.4.1724_13.peg, 535205.4.1726_6.peg, EFME1071_RS15060, aroE, 535205.4.1725_1.peg